Lactobacillus fermentum strain 279 (Tjmoutinho/Lactobacillus): Galactose metabolism
Organism: Limosilactobacillus fermentum
15 reactions and 10 genes.
The model file names no subsystems; reactions are grouped by the subsystem or pathway that their identifiers have in BiGG, VMH, KEGG or MetaCyc, so a group may be only a fragment of its pathway.

reaction | equation | compartment | EC | gene rule | PMID
rxn00214_c: UDPglucose 4-epimerase | UDP-glucose <=> UDP-galactose | cytosol | 5.1.3.2 | 1613_._165_._peg_._1492 | -
rxn00358_c: UDP-D-galactopyranose furanomutase | UDP-galactose <=> UDP-D-galacto-1,4-furanose | cytosol | 5.4.99.9 | 1613_._165_._peg_._1175 | -
rxn00355_c: UTP:alpha-D-galactose-1-phosphate uridylyltransferase | UTP + D-Galactose 1-phosphate <=> PPi + UDP-galactose | cytosol | 2.7.7.10 | 1613_._165_._peg_._146 | -
rxn02318_c: D-Galactose 6-phosphate ketol-isomerase | 6-Phospho-D-galactose <=> D-Tagatose 6-phosphate | cytosol | 5.3.1.26 | 1613_._165_._peg_._1741 | -
rxn02316_c: UTP:D-Tagatose 6-phosphate 1-phosphotransferase | UTP + D-Tagatose 6-phosphate <=> UDP + H+ + D-Tagatose 1,6-biphosphate | cytosol | 2.7.1.11 | 1613_._165_._peg_._1721 or 1613_._165_._peg_._604 | -
rxn02315_c: CTP:D-Tagatose 6-phosphate 1-phosphotransferase | CTP + D-Tagatose 6-phosphate <=> H+ + CDP + D-Tagatose 1,6-biphosphate | cytosol | 2.7.1.11 | 1613_._165_._peg_._1721 or 1613_._165_._peg_._604 | -
rxn02314_c: ATP:D-tagatose-6-phosphate 1-phosphotransferase | ATP + D-Tagatose 6-phosphate <=> ADP + H+ + D-Tagatose 1,6-biphosphate | cytosol | 2.7.1.11, 2.7.1.144, 2.7.1.56 | (1613_._165_._peg_._1721 or 1613_._165_._peg_._604) or 1613_._165_._peg_._145 | -
rxn02317_c: ITP:D-Tagatose 6-phosphate 1-phosphotransferase | ITP + D-Tagatose 6-phosphate <=> H+ + IDP + D-Tagatose 1,6-biphosphate | cytosol | 2.7.1.11 | 1613_._165_._peg_._1721 or 1613_._165_._peg_._604 | -
rxn02596_c: a-galactosidase (stachyose) | H2O + Stachyose => Galactose + Melitose | cytosol | 3.2.1.22 | 1613_._165_._peg_._148 | -
rxn00817_c: melibiose galactohydrolase | H2O + Melibiose <=> D-Glucose + Galactose | cytosol | 3.2.1.22 | 1613_._165_._peg_._148 | -
rxn00808_c: ATP:D-galactose 1-phosphotransferase | ATP + Galactose <=> ADP + H+ + D-Galactose 1-phosphate | cytosol | 2.7.1.6 | 1613_._165_._peg_._145 | -
rxn00818_c: Raffinose galactohydrolase | H2O + Melitose => Sucrose + Galactose | cytosol | 3.2.1.22 | 1613_._165_._peg_._148 | -
rxn00575_c: sucrose glucohydrolase | H2O + Sucrose => D-Glucose + D-Fructose | cytosol | 3.2.1.10, 3.2.1.20, 3.2.1.48 | 1613_._165_._peg_._1363 | -
rxn00783_c: 2-dehydro-3-deoxy-D-galactonate-6-phosphate D-glyceraldehyde-3-phosphate-lyase (pyruvate-forming) | 2-Dehydro-3-deoxy-D-galactonate 6-phosphate <=> Pyruvate + Glyceraldehyde3-phosphate | cytosol | 4.1.2.21, 4.1.2.55 | 1613_._165_._peg_._600 | -
rxn03838_c: rxn03838 | H2O + Manninotriose => Galactose + Melibiose | cytosol | 3.2.1.22 | 1613_._165_._peg_._148 | -